Murein Biosynthesis in an organism or community that the file does not name
Subsystem of SRR9206107.asm1 (Gibbons-Lab/2021_microbiome_course_data), a genome-scale metabolic model of an organism or community that the file does not name. It holds 12 reactions and 9 genes.
The model file names no subsystems; reactions are grouped by the subsystem or pathway that their identifiers have in BiGG, VMH, KEGG or MetaCyc, so a group may be only a fragment of its pathway.

- H2O + Two linked disacharide pentapeptide and tripeptide murein units (uncrosslinked, middle of chain) → D-Alanine + Two linked disacharide tetrapeptide and tripeptide murein units (uncrosslinked, middle of chain) in the periplasm. Murein D,D-carboxypeptidase (murein5p3p) (periplasm) (EC 3.4.16.4), encoded by k141_106_37 or k141_79_40.
- H2O + Two linked disacharide tetrapeptide and tripeptide murein units (uncrosslinked, middle of chain) → D-Alanine + Two linked disacharide tripeptide murein units (uncrosslinked, middle of chain) in the periplasm. Murein L,D-carboxypeptidase (murein4p3p) (periplasm) (EC 3.4.17.13), no gene assigned.
- 2 Undecaprenyl-diphospho-N-acetylmuramoyl-(N-acetylglucosamine)-L-ala-D-glu-meso-2,6-diaminopimeloyl-D-ala-D-ala [cytosol] → 2 H+ [cytosol] + Two linked disacharide pentapeptide murein units (uncrosslinked, middle of chain) [periplasm] + 2 Undecaprenyl diphosphate [cytosol]. Murein polymerizing transglycosylase, encoded by k141_106_141 or k141_49_96 or k141_69_33 or k141_86_128 or (k141_106_141 and k141_69_33) or (k141_106_141 and k141_86_128).
- Two linked disacharide pentapeptide murein units (uncrosslinked, middle of chain) → D-Alanine + Two disacharide linked murein units, pentapeptide crosslinked tetrapeptide (A2pm->D-ala) (middle of chain) in the periplasm. Murein crosslinking transpeptidase 1A:(A2pm->D-ala) (periplasm), encoded by k141_106_137 or k141_49_96 or k141_5_15 or k141_69_33 or (k141_5_15 and k141_69_33).
- H2O + Two disacharide linked murein units, pentapeptide crosslinked tetrapeptide (A2pm->D-ala) (middle of chain) → D-Alanine + Two disacharide linked murein units, tetrapeptide corsslinked tetrapeptide (A2pm->D-ala) (middle of chain) in the periplasm. Murein D,D-carboxypeptidase (murein5px4p) (periplasm) (EC 3.4.16.4), encoded by k141_106_37 or k141_79_40.
- Two linked disacharide pentapeptide murein units (uncrosslinked, middle of chain) → D-Alanyl-D-alanine + Two disacharide linked murein units, pentapeptide corsslinked tripeptide (A2pm->A2pm) (middle of chain) in the periplasm. Murein crosslinking transpeptidase 1B:(A2pm->A2pm) (periplasm), encoded by k141_49_96 or k141_69_33.
- H2O + Two linked disacharide pentapeptide murein units (uncrosslinked, middle of chain) → D-Alanine + Two linked disacharide pentapeptide and tetrapeptide murein units (uncrosslinked, middle of chain) in the periplasm. Murein D,D-carboxypeptidase (murein5p5p) (periplasm) (EC 3.4.16.4), encoded by k141_106_37 or k141_79_40.
- H2O + Two linked disacharide pentapeptide and tetrapeptide murein units (uncrosslinked, middle of chain) → D-Alanine + Two linked disacharide tetrapeptide murein units (uncrosslinked, middle of chain) in the periplasm. Murein D,D-carboxypeptidase (murein5p4p) (periplasm) (EC 3.4.16.4), encoded by k141_106_37 or k141_79_40.
- H2O + Two linked disacharide tetrapeptide murein units (uncrosslinked, middle of chain) → D-Alanine + Two linked disacharide tetrapeptide and tripeptide murein units (uncrosslinked, middle of chain) in the periplasm. Murein L,D-carboxypeptidase (murein4p4p) (periplasm) (EC 3.4.17.13), no gene assigned.
- Two linked disacharide pentapeptide murein units (uncrosslinked, middle of chain) [periplasm] + Undecaprenyl-diphospho-N-acetylmuramoyl-(N-acetylglucosamine)-L-ala-D-glu-meso-2,6-diaminopimeloyl-D-ala-D-ala [cytosol] → H+ [cytosol] + Three linked disacharide pentapeptide murein units (uncrosslinked, middle of chain) [periplasm] + Undecaprenyl diphosphate [cytosol]. Murein polymerizing transglycosylase 2 (three linked units), encoded by k141_106_141 or k141_49_96 or k141_50_91 or k141_69_33 or k141_86_128 or (k141_106_141 and k141_69_33) or (k141_106_141 and k141_86_128).
- Three linked disacharide pentapeptide murein units (uncrosslinked, middle of chain) → 2 D-Alanine + Three disacharide linked murein units (pentapeptide crosslinked tetrapeptide (A2pm->D-ala) tetrapeptide corsslinked tetrapeptide (A2pm->D-ala)) (middle of chain) in the periplasm. Murein crosslinking transpeptidase 1A:(A2pm->D-ala) (periplasm), encoded by k141_106_137 or k141_49_96 or k141_5_15 or k141_69_33 or (k141_5_15 and k141_69_33).
- H2O + Three disacharide linked murein units (pentapeptide crosslinked tetrapeptide (A2pm->D-ala) tetrapeptide corsslinked tetrapeptide (A2pm->D-ala)) (middle of chain) → D-Alanine + Three disacharide linked murein units (tetrapeptide crosslinked tetrapeptide (A2pm->D-ala) & tetrapeptide corsslinked tetrapeptide (A2pm->D-ala)) (middle of chain) in the periplasm. Murein D,D-carboxypeptidase (murein5px4px4p) (periplasm) (EC 3.4.16.4), encoded by k141_106_37 or k141_79_40.